One subsystem of 1-D-2-2s-3 (bnsb-lab-iith/NAViFluX), a genome-scale metabolic model of Aspergillus fumigatus Af293: 6 reactions and 7 genes.
The model file names no subsystems; reactions are grouped by the subsystem or pathway that their identifiers have in BiGG, VMH, KEGG or MetaCyc, so a group may be only a fragment of its pathway.

- CN- + thiosulfate <=> sulfite + thiocyanate in the nucleus. thiosulfate:cyanide sulfurtranserase (EC 2.8.1.1), encoded by AFUA_7G01370.
- thiosulfate + CN- <=> sulfite + thiocyanate in the cytosol. thiosulfate:cyanide sulfurtranserase (EC 2.8.1.1), encoded by AFUA_7G01370.
- 3 NADPH + sulfite <=> 3 H2O + 3 NADP(+) + H2S in the cytosol. hydrogen-sulfide:NADP+ oxidoreductase (EC 1.8.1.2), encoded by AFUA_2G15590 and AFUA_6G08920.
- H2O + oxygen + sulfite => H2O2 + sulfate in the cytosol. Sulfite:oxygen oxidoreductase (EC 1.8.3.1), encoded by AFUA_5G02190.
- 3'-phospho-5'-adenylyl sulfate + Reduced thioredoxin => adenosine 3',5'-bisphosphate + Oxidized thioredoxin + sulfite in the cytosol. adenosine 3',5'-bisphosphate,sulfite:oxidized-thioredoxin oxidoreductase (3'-phosphoadenosine-5'-phosphosulfate -forming) (EC 1.8.4.8), encoded by met16.
- H2O + 3'-phospho-5'-adenylyl sulfate => phosphate + 5'-adenylyl sulfate in the cytosol. 3'-phospho-5'-adenylyl sulfate 3'-phosphohydrolase (EC 3.1.3.7), encoded by AFUA_4G04200 or AFUA_6G09070.

Subsystem: Sulfur metabolism